# Cardiolipin Biosynthesis CL(i-13:0/a-25:0/i-20:0/i-13:0) (SMP0056820, PW057741)

Organism: Homo sapiens
Category: Disease

## Steps
1. NADH + Dihydroxyacetone phosphate + Hydrogen Ion => NAD + Glycerol 3-phosphate; catalysed by Glycerol-3-phosphate dehydrogenase [NAD(+)], cytoplasmic (GPD1)
2. Isotridecanoyl-CoA + Glycerol 3-phosphate => Coenzyme A + LPA(i-13:0/0:0); catalysed by Glycerol-3-phosphate acyltransferase 1, mitochondrial (GPAM)
3. LPA(i-13:0/0:0) + Anteisopentacosanoyl-CoA => Coenzyme A + PA(i-13:0/a-25:0); catalysed by 1-acyl-sn-glycerol-3-phosphate acyltransferase epsilon (AGPAT5)
4. Cytidine triphosphate + PA(i-13:0/a-25:0) => CDP-DG(i-13:0/a-25:0) + Pyrophosphate; catalysed by Phosphatidate cytidylyltransferase 2 (CDS2); EC 2.7.7.41
5. CDP-DG(i-13:0/a-25:0) + Glycerol 3-phosphate => Cytidine monophosphate + PGP(i-13:0/a-25:0); catalysed by CDP-diacylglycerol--glycerol-3-phosphate 3-phosphatidyltransferase, mitochondrial (PGS1); EC 2.7.8.5
6. Water + PGP(i-13:0/a-25:0) => PG(i-13:0/a-25:0) + Phosphate; catalysed by Phosphatidylglycerophosphatase and protein-tyrosine phosphatase 1 (PTPMT1)
7. CDP-DG(i-20:0/i-13:0) + PG(i-13:0/a-25:0) => Cytidine monophosphate + CL(i-13:0/a-25:0/i-20:0/i-13:0); catalysed by Cardiolipin synthase (CRLS1)

## Linked pathways
Glycolysis via Dihydroxyacetone phosphate

## Proteins
Phosphatidate cytidylyltransferase 2 (CDS2, O95674); Cardiolipin synthase (CRLS1, Q9UJA2); CDP-diacylglycerol--glycerol-3-phosphate 3-phosphatidyltransferase, mitochondrial (PGS1, Q32NB8); Glycerol-3-phosphate acyltransferase 1, mitochondrial (GPAM, Q9HCL2); Glycerol-3-phosphate dehydrogenase [NAD(+)], cytoplasmic (GPD1, P21695); Phosphatidylglycerophosphatase and protein-tyrosine phosphatase 1 (PTPMT1, Q8WUK0); 1-acyl-sn-glycerol-3-phosphate acyltransferase epsilon (AGPAT5, Q9NUQ2)

## Metabolites
Anteisopentacosanoyl-CoA; CDP-DG(i-13:0/a-25:0); CDP-DG(i-20:0/i-13:0); CL(i-13:0/a-25:0/i-20:0/i-13:0); Coenzyme A; Cytidine monophosphate; Cytidine triphosphate; Dihydroxyacetone phosphate; Glycerol 3-phosphate; Hydrogen Ion; Isotridecanoyl-CoA; LPA(i-13:0/0:0); NAD; NADH; PA(i-13:0/a-25:0); PG(i-13:0/a-25:0); PGP(i-13:0/a-25:0); Phosphate; Pyrophosphate; Water

## Summary
Cardiolipin (CL) is an important component of the inner mitochondrial membrane where it constitutes about 20% of the total lipid composition. It is essential for the optimal function of numerous enzymes that are involved in mitochondrial energy metabolism. (Wikipedia) Cardiolipin biosynthesis occurs mainly in the mitochondria, but there also exists an alternative synthesis route for CDP-diacylglycerol that takes place in the endoplasmic reticulum. This second route may supplement this pathway. All membrane-localized enzymes are coloured dark green in the image. First, dihydroxyacetone phosphate (or glycerone phosphate) from glycolysis is used by the cytosolic enzyme glycerol-3-phosphate dehydrogenase [NAD(+)] to synthesize sn-glycerol 3-phosphate. Second, the mitochondrial outer membrane enzyme glycerol-3-phosphate acyltransferase esterifies an acyl-group to the sn-1 position of sn-glycerol 3-phosphate to form 1-acyl-sn-glycerol 3-phosphate (lysophosphatidic acid or LPA). Third, the enzyme 1-acyl-sn-glycerol-3-phosphate acyltransferase converts LPA into phosphatidic acid (PA or 1,2-diacyl-sn-glycerol 3-phosphate) by esterifying an acyl-group to the sn-2 position of the glycerol backbone. PA is then transferred to the inner mitochondrial membrane to continue cardiolipin synthesis. Fourth, magnesium-dependent phosphatidate cytidylyltransferase catalyzes the conversion of PA into CDP-diacylglycerol. Fifth, CDP-diacylglycerol--glycerol-3-phosphate 3-phosphatidyltransferase synthesizes phosphatidylglycerophosphate (PGP). Sixth, phosphatidylglycerophosphatase and protein-tyrosine phosphatase dephosphorylates PGP to form phosphatidylglycerol (PG). Last, cardiolipin synthase catalyzes the synthesis of cardiolipin by transferring a phosphatidyl group from a second CDP-diacylglycerol to PG. It requires a divalent metal cation cofactor. Newly synthesized cardiolipins undergo remodeling, a process carried out by the enzyme tafazzin. A mutated tafazzin gene disrupts this post-synthetic remodeling and causes Barth syndrome (BTHS), an X-linked human disease (PMID: 16973164). BTHS patients seem to lack acyl specificity and consequently, many potential cardiolipin species can exist (PMID: 16226238).

## References
PMID 16678169, PMID 21173190, PMID 22409430, PMID 18238778, PMID 16460752, PMID 24549054, PMID 7772607, PMID 14702039, PMID 17974005